One subsystem of KBase model GCF_000276685.1, a genome-scale metabolic model of Taylorella equigenitalis ATCC 35865: 15 reactions and 2 genes.
The model file names no subsystems; reactions are grouped by the subsystem or pathway that their identifiers have in BiGG, VMH, KEGG or MetaCyc, so a group may be only a fragment of its pathway.

- H2O + Phosphoenolpyruvate + D-Erythrose4-phosphate => Phosphate + DAHP in the cytosol. Phosphoenolpyruvate:D-erythrose-4-phosphate C-(1-carboxyvinyl)transferase (phosphate hydrolysing, 2-carboxy-2-oxoethyl-forming) (EC 2.5.1.54, 4.1.2.15), no gene assigned. KEGG R01826.
- DAHP => Phosphate + 5-Dehydroquinate in the cytosol. 2-Dehydro-3-deoxy-D-arabino-heptonate 7-phosphate phosphate-lyase (cyclyzing) (EC 4.2.3.4), no gene assigned. KEGG R03083.
- 5-Dehydroquinate => H2O + 3-Dehydroshikimate in the cytosol. 3-Dehydroquinate hydro-lyase (EC 4.2.1.10), no gene assigned. KEGG R03084.
- NADPH + H+ + 3-Dehydroshikimate => NADP + Shikimate in the cytosol. Shikimate:NADP+ 3-oxidoreductase (EC 1.1.1.25, 1.1.1.282), no gene assigned. KEGG R02413.
- ATP + Shikimate => ADP + H+ + 3-phosphoshikimate in the cytosol. ATP:shikimate 3-phosphotransferase (EC 2.7.1.71), no gene assigned. KEGG R02412.
- Phosphoenolpyruvate + 3-phosphoshikimate => Phosphate + 5-O--1-Carboxyvinyl-3-phosphoshikimate in the cytosol. Phosphoenolpyruvate:3-phosphoshikimate 5-O-(1-carboxyvinyl)-transferase (EC 2.5.1.19), no gene assigned. KEGG R03460.
- 5-O--1-Carboxyvinyl-3-phosphoshikimate => Phosphate + Chorismate in the cytosol. 5-O-(1-Carboxyvinyl)-3-phosphoshikimate phosphate-lyase (chorismate-forming) (EC 4.2.3.5), no gene assigned. KEGG R01714.
- Chorismate => Prephenate in the cytosol. Chorismate pyruvatemutase (EC 5.4.99.5), no gene assigned. KEGG R01715.
- NAD + Prephenate => NADH + CO2 + p-hydroxyphenylpyruvate in the cytosol. Prephenate:NAD+ oxidoreductase(decarboxylating) (EC 1.3.1.12), encoded by KUI_RS02770. KEGG R01728.
- NADP + Prephenate => NADPH + CO2 + p-hydroxyphenylpyruvate in the cytosol. Prephenate:NADP+ oxidoreductase(decarboxylating) (EC 1.3.1.13), encoded by KUI_RS02770. KEGG R01730.
- H+ + Prephenate => H2O + CO2 + Phenylpyruvate in the cytosol. prephenate hydro-lyase (decarboxylating; phenylpyruvate-forming) (EC 4.2.1.51, 4.2.1.91), encoded by KUI_RS02765. KEGG R01373.
- 3-Dehydroshikimate => H2O + Protocatechuate in the cytosol. 3-Dehydroshikimate hydro-lyase (EC 4.2.1.118), no gene assigned. KEGG R01627.
- Anthranilate + PRPP => PPi + H+ + N-5-phosphoribosyl-anthranilate in the cytosol. N-(5-Phospho-D-ribosyl)anthranilate:pyrophosphate phosphoribosyl-transferase (EC 2.4.2.18), no gene assigned. KEGG R01073.
- N-5-phosphoribosyl-anthranilate => 1-(2-carboxyphenylamino)-1-deoxyribulose 5-phosphate in the cytosol. N-(5-Phospho-beta-D-ribosyl)anthranilate ketol-isomerase (EC 5.3.1.24), no gene assigned. KEGG R03509.
- H+ + 1-(2-carboxyphenylamino)-1-deoxyribulose 5-phosphate => H2O + CO2 + Indoleglycerol phosphate in the cytosol. 1-(2-Carboxyphenylamino)-1-deoxy-D-ribulose-5-phosphate carboxy-lyase(cyclizing) (EC 4.1.1.48), no gene assigned. KEGG R03508.

Subsystem: Phenylalanine, tyrosine and tryptophan biosynthesis